One subsystem of AGORA 1.03 Bacteroides xylanisolvens XB1A, a genome-scale metabolic model of Bacteroides xylanisolvens XB1A: 14 reactions and 9 genes.

- D-Erythrose 4-phosphate + Water + Nicotinamide adenine dinucleotide ⇌ 4-Phospho-D-erythronate + 2 proton + Nicotinamide adenine dinucleotide - reduced in the cytosol. Erythrose 4-phosphate dehydrogenase (EC 1.2.1.72), encoded by 657309.4.peg.2172.
- 4-Phospho-D-erythronate + Nicotinamide adenine dinucleotide ⇌ proton + Nicotinamide adenine dinucleotide - reduced + 2-Oxo-3-hydroxy-4-phosphobutanoate in the cytosol. Erythronate 4-phosphate (4per) dehydrogenase (EC 1.1.1.290), encoded by 657309.4.peg.1460.
- L-glutamate(1-) + 2-Oxo-3-hydroxy-4-phosphobutanoate ⇌ 2-Oxoglutarate + O-Phospho-4-hydroxy-L-threonine in the cytosol. O-Phospho-4-hydroxy-L-threonine:2-oxoglutarate aminotransferase (EC 2.6.1.52), encoded by 657309.4.peg.4317 and 657309.4.peg.4318.
- Water + O-Phospho-4-hydroxy-L-threonine → 4-Hydroxy-L-threonine + hydrogenphosphate in the cytosol. 4-Hydroxy-L-threonine synthase (EC 4.2.3, 4.2.3.1), encoded by 657309.4.peg.4572.
- 1-deoxy-D-xylulose 5-phosphate + Nicotinamide adenine dinucleotide + O-Phospho-4-hydroxy-L-threonine → carbon dioxide + 2 Water + proton + Nicotinamide adenine dinucleotide - reduced + Pyridoxine 5-phosphate + hydrogenphosphate in the cytosol. Pyridoxine 5-phosphate synthase, encoded by 657309.4.peg.1855.
- O2 + Pyridoxine 5-phosphate → Hydrogen peroxide + Pyridoxal 5-phosphate in the cytosol. Pyridoxine 5-Phosphate Oxidase, encoded by 657309.4.peg.3565.
- Nicotinamide adenine dinucleotide + Pyridoxine 5-phosphate → proton + Nicotinamide adenine dinucleotide - reduced + Pyridoxal 5-phosphate in the cytosol. pyridoxine 5-phosphate oxidase (anaerboic, encoded by 657309.4.peg.3565.
- Nicotinamide adenine dinucleotide + O-Phospho-4-hydroxy-L-threonine ⇌ 2-Amino-3-oxo-4-phosphonooxybutyrate + proton + Nicotinamide adenine dinucleotide - reduced in the cytosol. NAD-dependent threonine 4-phosphate dehydrogenase, encoded by 657309.4.peg.2355.
- 2-Amino-3-oxo-4-phosphonooxybutyrate + proton → 3-Amino-2-oxopropyl phosphate + carbon dioxide in the cytosol. 4-hydroxythreonine-4-phosphate dehydrogenase, no gene assigned.
- 3-Amino-2-oxopropyl phosphate + 1-deoxy-D-xylulose 5-phosphate → 2 Water + proton + Pyridoxine 5-phosphate + hydrogenphosphate in the cytosol. pyridoxine 5-phosphate synthase, encoded by 657309.4.peg.1855.
- ATP + Pyridoxamine → ADP + proton + Pyridoxamine 5-phosphate in the cytosol. Pyridoxamine Kinase (EC 2.7.1.35), encoded by 657309.4.peg.2414.
- Water + O2 + Pyridoxamine 5-phosphate → Hydrogen peroxide + Ammonium + Pyridoxal 5-phosphate in the cytosol. Pyridoxamine 5-Phosphate Oxidase, encoded by 657309.4.peg.3565.
- ATP + Pyridoxal → ADP + proton + Pyridoxal 5-phosphate in the cytosol. Pyridoxal Kinase (EC 2.7.1.35), encoded by 657309.4.peg.2414.
- ATP + Pyridoxine → ADP + proton + Pyridoxine 5-phosphate in the cytosol. Pyridoxine Kinase (EC 2.7.1.35), encoded by 657309.4.peg.2414.

Subsystem: Vitamin B6 metabolism